84110.0 (lanl/friendlyNets): glycine biosynthesis II
Organism: Slackia heliotrinireducens
3 reactions.
The model file names no subsystems; reactions are grouped by the subsystem or pathway that their identifiers have in BiGG, VMH, KEGG or MetaCyc, so a group may be only a fragment of its pathway.

reaction | equation | compartment | EC | gene rule | PMID
RXN-8629 | DIHYDROLIPOYL-GCVH + NAD -> PROTEIN-LIPOYLLYSINE + NADH + H+ | cytosol | 1.8.1.4 | - | -
glycine:H-protein-lipoyllysine oxidoreductase (decarboxylating, acceptor-amino-methylating) | Glycine + H+ + PROTEIN-LIPOYLLYSINE -> CO2 + AMINOMETHYLDIHYDROLIPOYL-GCVH | cytosol | 1.4.4.2 | - | -
[protein]-8-S-aminomethyldihydrolipoyllysine:tetrahydrofolate aminomethyltransferase (ammonia-forming) | AMINOMETHYLDIHYDROLIPOYL-GCVH + Tetrahydrofolate -> NH3 + 5-10-Methylenetetrahydrofolate + DIHYDROLIPOYL-GCVH | cytosol | 2.1.2.10 | - | -